One subsystem of AGORA2 Lactobacillus gasseri CECT 5714, a genome-scale metabolic model of Lactobacillus gasseri CECT 5714, version 2.01: 9 reactions and 20 genes.
Reactions are grouped by the subsystem they have in other AGORA2 strains.

1. 2-Hydroxybutyrate:NAD+ Oxidoreductase, EC 1.1.1.27
   2-Hydroxybutyrate + Nicotinamide adenine dinucleotide <=> 2-Oxobutanoate + proton + Nicotinamide adenine dinucleotide - reduced  (cytoplasm)
   Genes: A131_RS01595 or WP_003647447.1 or WP_003649482.1 or A131_RS05290 or WP_003656824.1 or A131_RS05780 or A131_RS03860
   Rhea 36374; KEGG R01000; MetaNetX MNXR94796

2. ATP:branched-chain-fatty-acid 1-phosphotransferase
   ATP + proton + Isobutyrate, 2-Methylpropanoate <=> 2-Methylpropanoyl phosphate + ADP  (cytoplasm)
   Genes: WP_003647226.1

3. 3-Oxopropanoate:NADP+ oxidoreductase (decarboxylating, CoA-acetylating)
   Coenzyme A + 3-oxopropanoate + Nicotinamide adenine dinucleotide phosphate <=> proton + Malonyl-CoA + Nicotinamide adenine dinucleotide phosphate - reduced  (cytoplasm)
   Genes: WP_003647227.1 or A131_RS00210
   MetaNetX MNXR8994

4. Malonyl CoA pyruvate carboxytransferase
   Malonyl-CoA + Pyruvate <=> Acetyl-CoA + Oxaloacetate  (cytoplasm)
   Genes: WP_003647209.1 or A131_RS00150
   MetaNetX MNXR14578

5. Acetate--acrylate CoA-transferase
   Acetyl-CoA + acrylate <=> Acetate + acryloyl-CoA(4-)  (cytoplasm)
   Genes: WP_003647862.1

6. S 2 Methyl 3 oxopropanoyl CoA pyruvate carboxyltransferase
   (S)-methylmalonyl-CoA(5-) + Pyruvate <=> Oxaloacetate + Propanoyl-CoA  (cytoplasm)
   Genes: A131_RS00150 or WP_003647209.1
   MetaNetX MNXR84576

7. Propanoyl-CoA:acetyl-CoA C-acyltransferase
   choloyl-CoA(4-) + Propanoyl-CoA <=> 3alpha,7alpha,12alpha-trihydroxy-24-oxo-5beta-cholestan-26-oyl-CoA(4-) + Coenzyme A  (cytoplasm)
   Genes: A131_RS00875

8. Phosphate acetyltransferase, EC 2.3.1.8
   hydrogenphosphate + Propanoyl-CoA => Coenzyme A + Propanoyl phosphate  (cytoplasm)
   Genes: WP_003651464.1 or A131_RS07925
   MetaNetX MNXR4501

9. Propionate kinase, EC 2.7.2.1
   ADP + Propanoyl phosphate <=> ATP + Propionate  (cytoplasm)
   Genes: A131_RS07785 or WP_003647709.1 or A131_RS03055 or WP_003647049.1
   MetaNetX MNXR4375

Genes: A131_RS01595, WP_003647447.1, WP_003649482.1, A131_RS05290, WP_003656824.1, A131_RS05780, A131_RS03860, WP_003647862.1, WP_003647226.1, WP_003647209.1, A131_RS00150, WP_003647227.1, A131_RS00210, A131_RS07785, WP_003647709.1, A131_RS03055, WP_003647049.1, A131_RS00875, WP_003651464.1, A131_RS07925

Subsystem: Propanoate metabolism